target_model_Cluster16_nrps (kaist-sbml/gem): genome-scale metabolic model of an organism or community that the file does not name
File target_model_Cluster16_nrps.xml in the GitHub repository kaist-sbml/gem.

The model has 1890 reactions, 1872 metabolites and 1394 genes. Metabolites by compartment: cytoplasm 1460, extracellular 412.

Subsystems (reactions, genes):
- Cell Envelope Biosynthesis: 229, 61
- Exchange: 205, 0
- Cofactor and Prosthetic Group Biosynthesis: 199, 166
- Glycerophospholipid Metabolism: 194, 18
- Transport, Membrane: 158, 270
- Nucleotide Salvage Pathway: 95, 44
- Alternate Carbon Metabolism: 85, 135
- Membrane Lipid Metabolism: 45, 37
- Inorganic Ion Transport and Metabolism: 44, 130
- Arginine and Proline Metabolism: 35, 62
- Valine, Leucine, and Isoleucine Metabolism: 30, 64
- Metabolism of xenobiotics by cytochrome P450: 29, 10
- Tyrosine, Tryptophan, and Phenylalanine Metabolism: 28, 33
- Purine and Pyrimidine Biosynthesis: 21, 24
- Glycolysis/Gluconeogenesis: 20, 38
- Methionine Metabolism: 18, 17
- Threonine and Lysine Metabolism: 18, 50
- tRNA Charging: 18, 23
- Reactions with no subsystem: 18, 21
- Oxidative Phosphorylation: 16, 76
- Galactose metabolism: 15, 7
- Pentose Phosphate Pathway: 14, 27
- Histidine Metabolism: 13, 16
- Unassigned: 13, 39
- Cysteine Metabolism: 11, 17
- Citric Acid Cycle: 10, 21
- Murein Biosynthesis: 10, 7
- Purine metabolism: 10, 20
- Murein Recycling: 9, 4
- Porphyrin and chlorophyll metabolism: 9, 8
- Tryptophan metabolism: 9, 11
- Pyrimidine metabolism: 9, 19
- Folate Metabolism: 8, 28
- Glycine and Serine Metabolism: 8, 14
- Steroid hormone biosynthesis: 8, 1
- Amino sugar and nucleotide sugar metabolism: 8, 12
- Alanine and Aspartate Metabolism: 7, 17
- Anaplerotic Reactions: 7, 9
- Inositol Phosphate Metabolism: 7, 8
- Pyruvate Metabolism: 7, 18
- alpha-Linolenic acid metabolism: 7, 14
- Glycolysis / Gluconeogenesis: 7, 5
- Starch and sucrose metabolism: 7, 8
- Fructose and mannose metabolism: 7, 9
- Drug metabolism - other enzymes: 7, 7
- Glutamate Metabolism: 6, 8
- Propanoate Metabolism: 6, 26
- Valine, leucine and isoleucine degradation: 6, 3
- Glycerolipid metabolism: 6, 7
- Nitrogen Metabolism: 5, 10
- Teichoic Acid Biosynthesis: 5, 0
- Glycine, serine and threonine metabolism: 5, 6
- Limonene and pinene degradation: 5, 3
- Sphingolipid metabolism: 5, 5
- Chloroalkane and chloroalkene degradation: 5, 3
- Benzoate Metabolism: 4, 5
- Cysteine and methionine metabolism: 4, 5
- Pentose phosphate pathway: 4, 3
- Pentose and glucuronate interconversions: 4, 3
- Glutathione metabolism: 4, 11
- Drug metabolism - cytochrome P450: 4, 9
- Butanoate Metabolism: 3, 9
- Glycerophospholipid metabolism: 3, 13
- Glycosaminoglycan degradation: 3, 4
- Ether lipid metabolism: 3, 13
- Arginine and proline metabolism: 3, 2
- Carotenoid biosynthesis: 3, 2
- Fatty acid biosynthesis: 3, 2
- Glyoxylate Metabolism: 2, 6
- Nicotinate and nicotinamide metabolism: 2, 43
- Histidine metabolism: 2, 2
- Zeatin biosynthesis: 2, 2
- Naphthalene degradation: 2, 2
- Fatty acid degradation: 2, 3
- Glycosphingolipid biosynthesis - globo series: 2, 3
- Biosynthesis of unsaturated fatty acids: 2, 2
- Steroid degradation: 2, 1
- Ascorbate and aldarate metabolism: 2, 3
- Phenylalanine metabolism: 2, 2
- Propanoate metabolism: 2, 2
- beta-Alanine metabolism: 2, 2
- Thiamine metabolism: 2, 6
- Peptidoglycan biosynthesis: 2, 3
- Glycosphingolipid biosynthesis - ganglio series: 2, 4
- Streptomycin biosynthesis: 2, 2
- Selenocompound metabolism: 2, 2
- Retinol metabolism: 1, 2
- Various types of N-glycan biosynthesis: 1, 2
- Sulfur metabolism: 1, 1
- Other types of O-glycan biosynthesis: 1, 1
- Biosynthesis of ansamycins: 1, 2
- Styrene degradation: 1, 1
- Nitrotoluene degradation: 1, 2
- Geraniol degradation: 1, 1
- Vitamin B6 metabolism: 1, 1
- Lysine degradation: 1, 1
- Carbon fixation in photosynthetic organisms: 1, 2
- Inositol phosphate metabolism: 1, 1
- Biosynthesis of 12-, 14- and 16-membered macrolides: 1, 4
- Fatty acid elongation: 1, 1
- Penicillin and cephalosporin biosynthesis: 1, 6
- Methane metabolism: 1, 2
- Caffeine metabolism: 1, 2
- Aminobenzoate degradation: 1, 1
- One carbon pool by folate: 1, 1
- Tyrosine metabolism: 1, 2
- Sesquiterpenoid and triterpenoid biosynthesis: 1, 1
- Arachidonic acid metabolism: 1, 11
- Linoleic acid metabolism: 1, 11

Biomass reaction S. coelicolor biomass objective function - with 75.7 GAM estimate: 0.003062 Nicotinamide adenine dinucleotide - reduced + 0.000451 cardiolipin (isotetraheptadecanoyl, iso-C17:0) + 0.013699 Spermidine + 0.000349 phosphatidylethanolamine (ditetradecanoyl, n-C14:0) + 0.003933 Triacylglycerol (triante-isopentadecanoyl, ante-iso-C15:0) + 5.9e-05 phosphatidylinositol (diisotetradecanoyl, iso-C14:0) + 0.003306 Protoheme + 0.003472 phosphatidylethanolamine (diante-isoheptadecanoyl, ante-iso-C17:0) + 0.00235 molybdopterin guanine dinucleotide + 0.000764 phosphatidylethanolamine (diisotetradecanoyl, iso-C14:0) + 0.006388 Fe2+ + 0.154187 Glycogen + 0.087643 Trehalose + 0.18343 L-Asparagine + 0.13226 CTP + 0.000778 1,2-dihexadecanoyl-sn-glycerol 3-phosphate + 0.000658 Mn2+ + 0.005397 Riboflavin + 0.000307 nickel + 0.001068 Triacylglycerol (trihexadec-9-enoyl, n-C16:1) + 0.022527 Putrescine + 2.4e-05 Co2+ + 0.004433 phosphatidylethanolamine (diisohexadecanoyl, iso-C16:0) + 0.0002 1,2-dihexadec-9-enoyl-sn-glycerol 3-phosphate + 75.8105 ATP + 0.004614 Triacylglycerol (triisohexadecanoyl, iso-C16:0) + 0.003536 glycerol teichoic acid (n=25), unlinked, unsubstituted + 0.011698 [2Fe-2S] iron-sulfur cluster + 0.18599 L-Aspartate + 0.001116 cardiolipin (tetrahexadecanoyl, n-C16:0) + 0.003614 Triacylglycerol (triante-isoheptadecanoyl, ante-iso-C17:0) + 0.00031 phosphatidylinositol (dihexadecanoyl, n-C16:0) + 0.000149 1,2-diisotetradecanoyl-sn-glycerol 3-phosphate + 0.001286 Adenosylcobalamin + 0.1418 L-Glutamine + 0.18569 potassium + 0.000425 1,2-diisopentadecanoyl-sn-glycerol 3-phosphate + 0.030136 two disacharide linked murein units, tetrapeptide corsslinked tetrapeptide (A2pm->D-ala) (middle of chain) + 0.004431 5-Methyltetrahydrofolate + 0.06539 L-Tyrosine + 0.37332 L-Proline + 0.000735 1,2-diante-isopentadecanoyl-sn-glycerol 3-phosphate + 0.001026 phosphatidylethanolamine (dihexadec-9enoyl, n-C16:1) + 0.002273 Triacylglycerol (triisopentadecanoyl, iso-C15:0) + 0.003536 glycerol teichoic acid (n=25), unlinked, glucose substituted + 0.00481 Thiamine diphosphate + 0.00061 cardiolipin (isotetrapentadecanoyl, iso-C15:0) + 0.005849 [4Fe-4S] iron-sulfur cluster + 0.001282 bis-molybdopterin guanine dinucleotide + 0.010787 lipoate (protein bound) + 0.17554 UTP + 0.00274 Nicotinamide adenine dinucleotide phosphate - reduced + 0.001238 cardiolipin (isotetrahexadecanoyl, iso-C16:0) + 0.008253 magnesium + 7e-06 Molybdate + 0.004126 Sulfate + 0.004581 5,6,7,8-Tetrahydrofolate + 0.002427 Heme O + 0.25085 L-Glutamate + 0.000796 Triacylglycerol (triisotetradecanoyl, iso-C14:0) + 0.004952 Chloride + 0.000344 phosphatidylinositol (diisohexadecanoyl, iso-C16:0) + 0.002387 Heme A + 0.02984 two linked disacharide tetrapeptide murein units (uncrosslinked, middle of chain) + 0.002592 Flavin adenine dinucleotide oxidized + 0.00258 Menaquinol 9 + 0.042326 dCTP + 0.007428 Fe3+ + 0.004309 10-Formyltetrahydrofolate + 6.8e-05 1,2-ditetradecanoyl-sn-glycerol 3-phosphate + 0.000125 phosphatidylinositol (diisoheptadecanoyl, iso-C17:0) + 1.7e-05 phosphatidylinositol (dipentadecanoyl, n-C15:0) + 8e-05 phosphatidylinositol (dihexadec-9enoyl, n-C16:1) + 71.6244 H2O + 0.00446 5,10-Methylenetetrahydrofolate + 0.000324 Zinc + 0.000213 cardiolipin (isotetratetradecanoyl, iso-C14:0) + 0.000314 1,2-diisoheptadecanoyl-sn-glycerol 3-phosphate + 4.2e-05 1,2-dipentadecanoyl-sn-glycerol 3-phosphate + 0.000863 1,2-diisohexadecanoyl-sn-glycerol 3-phosphate + 0.004952 Calcium + 0.005085 S-Adenosyl-L-methionine + 0.004185 mycothiol (reduced) + 0.002184 phosphatidylethanolamine (diisopentadecanoyl, iso-C15:0) + 0.002744 Nicotinamide adenine dinucleotide phosphate + 0.0708 L-Lysine + 6.1e-05 cardiolipin (tetrapentadecanoyl, n-C15:0) + 0.00416 Triacylglycerol (trihexadecanoyl, n-C16:0) + 2.7e-05 phosphatidylinositol (ditetradecanoyl, n-C14:0) + 0.016297 dATP + 0.000364 Triacylglycerol (tritetradecanoyl, n-C14:0) + 0.000676 1,2-diante-isoheptadecanoyl-sn-glycerol 3-phosphate + 0.00266 Coenzyme A + 0.042326 dTTP + 0.008287 Pyridoxal 5'-phosphate + 0.003536 glycerol teichoic acid (n=25), unlinked, D-ala substituted + 0.001055 cardiolipin (ante-isotetrapentadecanoyl, ante-iso-C15:0) + 0.166453 UDPgalactose + 0.009842 Spermine + 0.000227 Triacylglycerol (tripentadecanoyl, n-C15:0) + 0.000674 Cu2+ + 0.07991 L-Histidine + 0.000218 phosphatidylethanolamine (dipentadecanoyl, n-C15:0) + 0.002236 Siroheme + 0.003997 phosphatidylethanolamine (dihexadecanoyl, n-C16:0) + 9.8e-05 cardiolipin (tetratetradecanoyl, n-C14:0) + 0.001682 Triacylglycerol (triisoheptadecanoyl, iso-C17:0) + 0.000269 phosphatidylinositol (diante-isoheptadecanoyl, ante-iso-C17:0) + 0.55317 Glycine + 0.10195 L-Arginine + 0.001616 phosphatidylethanolamine (diisoheptadecanoyl, iso-C17:0) + 0.083227 UDP-N-acetyl-D-glucosamine + 0.000169 phosphatidylinositol (diisopentadecanoyl, iso-C15:0) + 0.26691 L-Threonine + 0.22152 L-Valine + 0.000293 phosphatidylinositol (diante-isopentadecanoyl, ante-iso-C15:0) + 0.008349 Biotin + 0.13521 L-Phenylalanine + 0.13981 L-Leucine + 0.24831 L-Isoleucine + 0.60978 L-Alanine + 0.21339 L-Serine + 0.003778 phosphatidylethanolamine (diante-isopentadecanoyl, ante-iso-C15:0) + 0.03275 L-Tryptophan + 0.019494 1,5-Diaminopentane + 0.003066 Nicotinamide adenine dinucleotide + 0.002198 Undecaprenyl diphosphate + 0.000287 cardiolipin (tetrahexadec-9-enoyl, n-C16:1) + 0.016297 dGTP + 0.10035 GTP + 0.12059 L-Methionine + 0.00097 cardiolipin (ante-isotetraheptadecanoyl, ante-iso-C17:0) + 0.012379 Ammonium + 0.08069 L-Cysteine => 76.5855 H+ + 0.635847 Diphosphate + 75.7 ADP + 75.7 Phosphate + 0.24968 UDP